AGORA2 Aeromonas veronii AER39: Propanoate metabolism
Organism: Aeromonas veronii AER39
14 reactions and 36 genes.

reaction | equation | compartment | EC | gene rule | PMID
AACOAT: Acetoacetyl Coenzyme A:Acetate Coa-Transferase | Acetoacetate + ATP + CoA → Acetoacetyl-CoA + AMP + Diphosphate | cytosol | 6.2.1.16 | (HMPREF1167_RS16280 or WP_005339479.1) or ((WP_041202235.1 or HMPREF1167_RS04880 or HMPREF1167_RS09255 or HMPREF1167_RS01415 or HMPREF1167_RS18915 or WP_005340501.1) and unknown gene) | -
BFAPT: ATP:branched-chain-fatty-acid 1-phosphotransferase | ATP + H+ + Isobutyrate, 2-Methylpropanoate ⇌ 2-Methylpropanoyl phosphate + ADP | cytosol | - | FOB40_RS16965 [WP_005336054.1] | -
MMCOAH: (S)-Methylmalonyl-CoA hydrolase | H2O + (S)-methylmalonyl-CoA(5-) ⇌ Methylmalonate + CoA + H+ | cytosol | - | HMPREF1167_RS11470 | -
MMSAD5: 3-Oxopropanoate:NADP+ oxidoreductase (decarboxylating, CoA-acetylating) | CoA + 3-oxopropanoate + NADP+ ⇌ H+ + Malonyl-CoA + NADPH | cytosol | - | HMPREF1167_RS01745 or HMPREF1167_RS00565 or WP_005333776.1 or WP_005333291.1 | -
MALCOAPYRCT: Malonyl CoA pyruvate carboxytransferase | Malonyl-CoA + Pyruvate ⇌ Acetyl-CoA + Oxaloacetate | cytosol | - | HMPREF1167_RS16980 or pyrB [WP_005339735.1] | -
MCITS: 2-Methylcitrate Synthase | H2O + Oxaloacetate + Propanoyl-CoA → 2-methylcitrate(3-) + CoA + H+ | cytosol | 2.3.3.5 | HMPREF1167_RS00130 or HMPREF1167_RS02540 | -
MCITD: 2-methylcitrate dehydratase | 2-methylcitrate(3-) → (Z)-but-2-ene-1,2,3-tricarboxylate + H2O | cytosol | 4.2.1.79 | HMPREF1167_RS00125 or WP_005333126.1 | -
MICITDr: 2-Methylisocitrate Dehydratase | (Z)-but-2-ene-1,2,3-tricarboxylate + H2O ⇌ (2S,3R)-3-hydroxybutane-1,2,3-tricarboxylate | cytosol | 4.2.1.99 | HMPREF1167_RS07800 | -
MCITL2: methylisocitrate lyase | (2S,3R)-3-hydroxybutane-1,2,3-tricarboxylate ⇌ Pyruvate + Succinate | cytosol | 4.1.3.30 | WP_005333128.1 or HMPREF1167_RS00135 | -
PYRCT: S 2 Methyl 3 oxopropanoyl CoA pyruvate carboxyltransferase | (S)-methylmalonyl-CoA(5-) + Pyruvate ⇌ Oxaloacetate + Propanoyl-CoA | cytosol | - | HMPREF1167_RS16980 or pyrB [WP_005339735.1] | -
PTA2: Phosphate acetyltransferase | phosphate + Propanoyl-CoA → CoA + Propanoyl phosphate | cytosol | 2.3.1.8 | HMPREF1167_RS15275 or pta [WP_005339119.1] | -
PPAKr: Propionate kinase | ADP + Propanoyl phosphate ⇌ ATP + Propionate | cytosol | 2.7.2.1 | HMPREF1167_RS03840 or WP_005339118.1 or HMPREF1167_RS15270 or HMPREF1167_RS06125 or WP_005335525.1 | -
ACCOAL: Acetate Coenzyme A Ligase (ADP-Forming) | ATP + CoA + Propionate → ADP + phosphate + Propanoyl-CoA | cytosol | 6.2.1.13 | (HMPREF1167_RS14705 or WP_005338905.1) and unknown gene | -
OBTFL: 2-Oxobutanoate formate lyase | 2-Oxobutanoate + CoA → Formate + Propanoyl-CoA | cytosol | 2.3.1.54 | HMPREF1167_RS01325 or HMPREF1167_RS04495 or HMPREF1167_RS02740 or HMPREF1167_RS03835 | -

Genes: HMPREF1167_RS16280, WP_005339479.1, WP_041202235.1, HMPREF1167_RS04880, HMPREF1167_RS09255, HMPREF1167_RS01415, HMPREF1167_RS18915, WP_005340501.1, HMPREF1167_RS14705, WP_005338905.1, FOB40_RS16965, HMPREF1167_RS16980, pyrB, HMPREF1167_RS00125, WP_005333126.1, WP_005333128.1, HMPREF1167_RS00135, HMPREF1167_RS00130, HMPREF1167_RS02540, HMPREF1167_RS07800, HMPREF1167_RS11470, HMPREF1167_RS01745, HMPREF1167_RS00565, WP_005333776.1, WP_005333291.1, HMPREF1167_RS01325, HMPREF1167_RS04495, HMPREF1167_RS02740, HMPREF1167_RS03835, HMPREF1167_RS03840, WP_005339118.1, HMPREF1167_RS15270, HMPREF1167_RS06125, WP_005335525.1, HMPREF1167_RS15275, pta